Phosphatidylcholine Biosynthesis PC(20:3(5Z,8Z,11Z)/14:1(9Z)) (SMP0014651, PW015522)

Organism: Homo sapiens
Category: Metabolic

Summary
Phosphatidylcholines (PC) are a class of phospholipids that incorporate a phosphocholine headgroup into a diacylglycerol backbone. They are the most abundant phospholipid in eukaryotic cell membranes and has both structural and signalling roles. In eukaryotes, there exist two phosphatidylcholine biosynthesis pathways: the Kennedy pathway and the methylation pathway. The Kennedy pathway begins with the direct phosphorylation of free choline into phosphocholine followed by conversion into CDP-choline and subsequently phosphatidylcholine. It is the major synthesis route in animals. The methylation pathway involves the 3 successive methylations of phosphatidylethanolamine to form phosphatidylcholine. The first reaction of the Kennedy pathway involves the cytosol-localized enzyme choline/ethanolamine kinase catalyzing the conversion of choline into phosphocholine. Second, choline-phosphate cytidylyltransferase, localized to the endoplasmic reticulum membrane, catalyzes the conversion of phosphocholine to CDP-choline. Last, choline/ethanolaminephosphotransferase catalyzes phosphatidylcholine biosynthesis from CDP-choline. It requires either magnesium or manganese ions as cofactors. A parallel Kennedy pathway forms phosphatidylethanolamine from ethanolamine - the only difference being a different enzyme, ethanolamine-phosphate cytidylyltransferase, catalyzing the second step. Phosphatidylethanolamine is also synthesized from phosphatidylserine in the mitochondrial membrane by phosphatidylserine decarboxylase. Phosphatidylethanolamine funnels into the methylation pathway in which phosphatidylethanolamine N-methyltransferase (PEMT) then catalyzes three sequential N-methylation steps to convert phosphatidylethanolamine to phosphatidylcholine. PEMT uses S-adenosyl-L-methionine as a methyl donor.

Reactions and transport
1. PS(20:3(5Z,8Z,11Z)/14:1(9Z)) => PE(20:3(5Z,8Z,11Z)/14:1(9Z)) + Carbon dioxide; catalysed by Phosphatidylserine decarboxylase proenzyme (PISD)
2. PE(20:3(5Z,8Z,11Z)/14:1(9Z)) + S-Adenosylmethionine => S-Adenosylhomocysteine + PE-NMe(20:3(5Z,8Z,11Z)/14:1(9Z)); catalysed by Phosphatidylethanolamine N-methyltransferase (PEMT)
3. PE-NMe(20:3(5Z,8Z,11Z)/14:1(9Z)) + S-Adenosylmethionine => S-Adenosylhomocysteine + PE-NMe2(20:3(5Z,8Z,11Z)/14:1(9Z)); catalysed by Phosphatidylethanolamine N-methyltransferase (PEMT); EC 2.1.1.71
4. PE-NMe2(20:3(5Z,8Z,11Z)/14:1(9Z)) + S-Adenosylmethionine => PC(20:3(5Z,8Z,11Z)/14:1(9Z)) + S-Adenosylhomocysteine; catalysed by Phosphatidylethanolamine N-methyltransferase (PEMT); EC 2.1.1.71
5. Ethanolamine + Adenosine triphosphate => Adenosine diphosphate + Hydrogen Ion + O-Phosphoethanolamine; catalysed by Choline kinase alpha (CHKA); EC 2.7.1.82
6. Cytidine triphosphate + O-Phosphoethanolamine => CDP-Ethanolamine + Pyrophosphate; catalysed by Ethanolamine-phosphate cytidylyltransferase (PCYT2); EC 2.7.7.14
7. CDP-Ethanolamine + DG(20:3(5Z,8Z,11Z)/14:1(9Z)/0:0) => Cytidine monophosphate + PE(20:3(5Z,8Z,11Z)/14:1(9Z)); catalysed by Choline/ethanolaminephosphotransferase 1 (CEPT1)
8. Choline + Adenosine triphosphate => Adenosine diphosphate + Phosphorylcholine; catalysed by Choline kinase alpha (CHKA)
9. Cytidine triphosphate + Phosphorylcholine => CDP-Choline + Pyrophosphate; catalysed by Choline-phosphate cytidylyltransferase A (PCYT1A); EC 2.7.7.15
10. DG(20:3(5Z,8Z,11Z)/14:1(9Z)/0:0) + CDP-Choline => Cytidine monophosphate + PC(20:3(5Z,8Z,11Z)/14:1(9Z)) + Hydrogen Ion; catalysed by Choline/ethanolaminephosphotransferase 1 (CEPT1)

Proteins
Phosphatidylethanolamine N-methyltransferase (PEMT, Q9UBM1); Phosphatidylserine decarboxylase proenzyme (PISD, Q9UG56); Ethanolamine-phosphate cytidylyltransferase (PCYT2, Q99447); Choline/ethanolaminephosphotransferase 1 (CEPT1, Q9Y6K0); Choline kinase alpha (CHKA, P35790); Choline-phosphate cytidylyltransferase A (PCYT1A, P49585)

Metabolites
Adenosine diphosphate; Adenosine triphosphate; CDP-Choline; CDP-Ethanolamine; Carbon dioxide; Choline; Cytidine monophosphate; Cytidine triphosphate; DG(20:3(5Z,8Z,11Z)/14:1(9Z)/0:0); Ethanolamine; Hydrogen Ion; O-Phosphoethanolamine; PC(20:3(5Z,8Z,11Z)/14:1(9Z)); PE(20:3(5Z,8Z,11Z)/14:1(9Z)); PE-NMe(20:3(5Z,8Z,11Z)/14:1(9Z)); PE-NMe2(20:3(5Z,8Z,11Z)/14:1(9Z)); PS(20:3(5Z,8Z,11Z)/14:1(9Z)); Phosphorylcholine; Pyrophosphate; S-Adenosylhomocysteine; S-Adenosylmethionine

References
PMID 19915674, PMID 22791820, PMID 10893425, PMID 24387990, PMID 24387991, PMID 7918629, PMID 9083101, PMID 14702039